AGORA2 Parabacteroides sp ASF519: Glutamate metabolism
Organism: Parabacteroides sp ASF519
8 reactions and 14 genes.
Reactions are grouped by the subsystem they have in other AGORA2 strains.

reaction | equation | compartment | EC | gene rule | PMID
GLUR: glutamate racemase | D-Glutamate ⇌ L-glutamate | cytoplasm | 5.1.1.3 | C825_RS14665 | -
GLNS: Glutamine Synthetase | ATP + L-glutamate + Ammonium → ADP + L-glutamine + H+ + phosphate | cytoplasm | 6.3.1.2 | C825_RS15455 or C825_RS19485 or C825_RS25115 or C825_RS01260 | -
GLUN: glutaminase | L-glutamine + H2O → L-glutamate + Ammonium | cytoplasm | 1.4.1.13, 1.4.7.1, 3.5.1.2, 3.5.1.38, 4.3.3.6, 6.3.4.2, 6.3.5.2, 6.3.5.4, 6.3.5.5 | C825_RS09530 or C825_RS19475 | -
GLUDC: Glutamate Decarboxylase | L-glutamate + H+ → 4-Aminobutanoate + CO2 | cytoplasm | 4.1.1.15 | C825_RS09525 | -
GLUDy: glutamate dehydrogenase (NADP) | L-glutamate + H2O + NADP+ ⇌ 2-Oxoglutarate + H+ + NADPH + Ammonium | cytoplasm | 1.4.1.4 | C825_RS16805 or C825_RS16985 | -
GLUOX: L-Glutamate:NADP+ oxidoreductase (transaminating) | 2 L-glutamate + NADP+ ⇌ 2-Oxoglutarate + L-glutamine + H+ + NADPH | cytoplasm | 1.4.1.13 | C825_RS19545 and (C825_RS19540 or C825_RS14520) | -
P5CD: 1-pyrroline-5-carboxylate dehydrogenase | 1-Pyrroline-5-carboxylate + 2 H2O + NAD+ → L-glutamate + H+ + NADH | cytoplasm | 1.5.1.12 | C825_RS03270 | -
PUTA3: 1-pyrroline-5-carboxylate dehydrogenase | L-Glutamate 5-semialdehyde + H2O + NAD+ → L-glutamate + 2 H+ + NADH | cytoplasm | 1.5.1.12 | C825_RS03270 | -

Genes: C825_RS15455, C825_RS19485, C825_RS25115, C825_RS01260, C825_RS09525, C825_RS16805, C825_RS16985, C825_RS09530, C825_RS19475, C825_RS19545, C825_RS19540, C825_RS14520, C825_RS14665, C825_RS03270